Lactobacillus paracasei strain 275_LPAR (Tjmoutinho/Lactobacillus): Glycolysis / Gluconeogenesis
Organism: Lacticaseibacillus paracasei
22 reactions and 33 genes.
The model file names no subsystems; reactions are grouped by the subsystem or pathway that their identifiers have in BiGG, VMH, KEGG or MetaCyc, so a group may be only a fragment of its pathway.

reaction | equation | compartment | EC | gene rule | PMID
rxn00247_c: ATP:oxaloacetate carboxy-lyase (transphosphorylating;phosphoenolpyruvate-forming) | ATP + Oxaloacetate → ADP + CO2 + Phosphoenolpyruvate | cytosol | 4.1.1.49 | 1597_._27_._peg_._455 | -
rxn00519_c: ITP:oxaloacetate carboxy-lyase (adding ITP; phosphoenolpyruvate-forming) | Oxaloacetate + ITP ⇌ CO2 + Phosphoenolpyruvate + IDP | cytosol | 4.1.1.32 | 1597_._27_._peg_._1240 | -
rxn00148_c: ATP:pyruvate 2-O-phosphotransferase | ATP + Pyruvate ⇌ ADP + Phosphoenolpyruvate + H+ | cytosol | 2.7.1.40 | 1597_._27_._peg_._336 | -
rxn00459_c: 2-phospho-D-glycerate hydro-lyase (phosphoenolpyruvate-forming) | 2-Phospho-D-glycerate ⇌ H2O + Phosphoenolpyruvate | cytosol | 4.2.1.11 | 1597_._27_._peg_._3066 or 1597_._27_._peg_._564 | -
rxn03482_c: Salicin 6-phosphate glucohydrolase | H2O + Salicin-6P → beta-D-Glucose 6-phosphate + Saligenin | cytosol | 3.2.1.86 | (1597_._27_._peg_._1088 or 1597_._27_._peg_._1570 or 1597_._27_._peg_._1914 or 1597_._27_._peg_._3180 or 1597_._27_._peg_._760 or 1597_._27_._peg_._955) or (1597_._27_._peg_._1088 or 1597_._27_._peg_._1570 or 1597_._27_._peg_._1914 or 1597_._27_._peg_._3180 or 1597_._27_._peg_._760 or 1597_._27_._peg_._955) | -
rxn02380_c: beta-D-Glucose 6-phosphate ketol-isomerase | beta-D-Glucose 6-phosphate ⇌ D-fructose-6-phosphate | cytosol | 5.3.1.9 | 1597_._27_._peg_._1938 | -
rxn01169_c: ATP:beta-D-glucose 6-phosphotransferase | ATP + beta-D-Glucose ⇌ ADP + H+ + beta-D-Glucose 6-phosphate | cytosol | 2.7.1.1, 2.7.1.2 | 1597_._27_._peg_._1208 | -
rxn01977_c: alpha-D-Glucose 6-phosphate ketol-isomerase | D-glucose-6-phosphate ⇌ beta-D-Glucose 6-phosphate | cytosol | 5.1.3.15, 5.3.1.9 | 1597_._27_._peg_._1938 | -
rxn00781_c: D-Glyceraldehyde-3-phosphate:NAD+ oxidoreductase(phosphorylating) | NAD + Phosphate + Glyceraldehyde3-phosphate ⇌ NADH + H+ + 1,3-Bisphospho-D-glycerate | cytosol | 1.2.1.12, 1.2.1.59 | 1597_._27_._peg_._561 | -
rxn01100_c: ATP:3-phospho-D-glycerate 1-phosphotransferase | ATP + 3-Phosphoglycerate ⇌ ADP + 1,3-Bisphospho-D-glycerate | cytosol | 2.7.2.3 | 1597_._27_._peg_._562 | -
rxn01216_c: 3-phospho-D-glycerate 1,2-phosphomutase | H+ + 1,3-Bisphospho-D-glycerate ⇌ DPG | cytosol | 5.4.2.1, 5.4.2.4 | 1597_._27_._peg_._544 | -
rxn00305_c: GTP:oxaloacetate carboxy-lyase (adding GTP;phosphoenolpyruvate-forming) | Oxaloacetate + GTP → CO2 + GDP + Phosphoenolpyruvate | cytosol | 4.1.1.32 | 1597_._27_._peg_._1240 | -
rxn00499_c: (S)-Lactate:NAD+ oxidoreductase | NAD + L-Lactate ⇌ NADH + Pyruvate + H+ | cytosol | 1.1.1.27 | (1597_._27_._peg_._2331 or 1597_._27_._peg_._2573 or 1597_._27_._peg_._26 or 1597_._27_._peg_._2847) or (1597_._27_._peg_._2331 or 1597_._27_._peg_._2573 or 1597_._27_._peg_._26 or 1597_._27_._peg_._2847) | -
rxn00011_c: pyruvate:thiamin diphosphate acetaldehydetransferase (decarboxylating) | Pyruvate + TPP + H+ → CO2 + 2-Hydroxyethyl-ThPP | cytosol | 1.2.4.1, 2.2.1.6, 4.1.1.1 | 1597_._27_._peg_._1993 or (1597_._27_._peg_._2843 and 1597_._27_._peg_._2844) | -
rxn02342_c: 2-(alpha-Hydroxyethyl)thiamine diphosphate:lipoamide | Lipoamide + 2-Hydroxyethyl-ThPP ⇌ TPP + S-Acetyldihydrolipoamide | cytosol | 1.2.4.1 | 1597_._27_._peg_._2843 and 1597_._27_._peg_._2844 | -
rxn01871_c: acetyl-CoA:enzyme N6-(dihydrolipoyl)lysine S-acetyltransferase | Acetyl-CoA + Dihydrolipoamide ⇌ CoA + S-Acetyldihydrolipoamide | cytosol | 2.3.1.12 | 1597_._27_._peg_._2845 | -
rxn00747_c: D-glyceraldehyde-3-phosphate aldose-ketose-isomerase | Glyceraldehyde3-phosphate ⇌ Glycerone-phosphate | cytosol | 5.3.1.1 | 1597_._27_._peg_._2139 or 1597_._27_._peg_._563 | -
rxn03481_c: Arbutin 6-phosphate glucohydrolase | H2O + Arbutin-6P → Quinol + beta-D-Glucose 6-phosphate | cytosol | 3.2.1.86 | (1597_._27_._peg_._1088 or 1597_._27_._peg_._1570 or 1597_._27_._peg_._1914 or 1597_._27_._peg_._3180 or 1597_._27_._peg_._760 or 1597_._27_._peg_._955) or (1597_._27_._peg_._1088 or 1597_._27_._peg_._1570 or 1597_._27_._peg_._1914 or 1597_._27_._peg_._3180 or 1597_._27_._peg_._760 or 1597_._27_._peg_._955) | -
rxn01106_c: 2-Phospho-D-glycerate 2,3-phosphomutase | 2-Phospho-D-glycerate ⇌ 3-Phosphoglycerate | cytosol | 5.4.2.1, 5.4.2.11, 5.4.2.12 | 1597_._27_._peg_._2962 or 1597_._27_._peg_._3110 | -
rxn00543_c: Ethanol:NAD+ oxidoreductase | NAD + Ethanol ⇌ NADH + H+ + Acetaldehyde | cytosol | 1.1.1.1, 1.1.1.71 | (1597_._27_._peg_._1814 or 1597_._27_._peg_._246) or (1597_._27_._peg_._1814 or 1597_._27_._peg_._246) | -
rxn00704_c: alpha-D-Glucose 1-phosphate 1,6-phosphomutase | Glucose-1-phosphate ⇌ D-glucose-6-phosphate | cytosol | 5.4.2.2, 5.4.2.5 | 1597_._27_._peg_._212 | -
rxn01171_c: D-glucose 1-epimerase | D-Glucose ⇌ beta-D-Glucose | cytosol | 5.1.3.3 | 1597_._27_._peg_._1712 or 1597_._27_._peg_._421 | -